Oxidative Phosphorylation in an organism or community that the file does not name
Subsystem of 868_or_mb1_mdr_rdr_dp_mb2_lib_bz_fix (JorgeAEP/JorgeEspejel_MasterThesis), a genome-scale metabolic model of an organism or community that the file does not name. It holds 35 reactions and 60 genes.
The model file names no subsystems; reactions are grouped by the subsystem or pathway that their identifiers have in BiGG, VMH, KEGG or MetaCyc, so a group may be only a fragment of its pathway.

- ADP [cytosol] + 4 H+ [periplasm] + Phosphate [cytosol] <=> ATP [cytosol] + H2O [cytosol] + 3 H+ [cytosol]. ATP synthase (four protons for one ATP) (periplasm) (EC 3.6.3.14), encoded by (NCJNGA_01141 and NCJNGA_01142 and NCJNGA_01145 and NCJNGA_01146 and NCJNGA_01147) or (NCJNGA_01141 and NCJNGA_01143 and NCJNGA_01144 and NCJNGA_01145 and NCJNGA_01146 and NCJNGA_01147 and NCJNGA_01148).
- ATP [cytosol] + Calcium [extracellular space] + H2O [cytosol] => ADP [cytosol] + Calcium [cytosol] + H+ [cytosol] + Phosphate [cytosol]. Calcium transport via ABC system (EC 3.6.3.8), no gene assigned.
- 2 H+ [cytosol] + 0.5 O2 [cytosol] + Ubiquinol-8 [cytosol] => H2O [cytosol] + 2 H+ [extracellular space] + Ubiquinone-8 [cytosol]. Cytochrome oxidase bd (ubiquinol-8: 2 protons), encoded by NCJNGA_05026.
- 4 H+ [cytosol] + 0.5 O2 [cytosol] + Ubiquinol-8 [cytosol] => H2O [cytosol] + 4 H+ [periplasm] + Ubiquinone-8 [cytosol]. Cytochrome oxidase bo3 (ubiquinol-8: 4 protons) (periplasm), encoded by (NCJNGA_05025 and NCJNGA_05026 and NCJNGA_05027) or (NCJNGA_05024 and NCJNGA_05025 and NCJNGA_05026 and NCJNGA_05027).
- Formate [periplasm] + 2 H+ [cytosol] + Ubiquinone-8 [cytosol] => CO2 [periplasm] + H+ [periplasm] + Ubiquinol-8 [cytosol]. Formate dehydrogenase (quinone-8) (periplasm), encoded by NCJNGA_02390 or (NCJNGA_02389 and NCJNGA_02390).
- Formate [periplasm] + 2 H+ [cytosol] + Ubiquinone-8 [cytosol] => CO2 [cytosol] + H+ [periplasm] + Ubiquinol-8 [cytosol]. Formate dehydrogenase (quinone-8) (periplasm) (EC 1.2.2.1), encoded by NCJNGA_02390.
- Glycerol 3-phosphate + Ubiquinone-8 => Dihydroxyacetone phosphate + Ubiquinol-8 in the cytosol. Glycerol-3-phosphate dehydrogenase (ubiquinone-8), encoded by NCJNGA_01000 or NCJNGA_01519.
- 2-Demethylmenaquinone 8 + Glycerol 3-phosphate => 2-Demethylmenaquinol 8 + Dihydroxyacetone phosphate in the cytosol. Glycerol-3-phosphate dehydrogenase (demethylmenaquinone-8) (EC 1.1.99.5), encoded by NCJNGA_01519.
- D-Glucose [periplasm] + H2O [periplasm] + Ubiquinone-8 [cytosol] => D-Gluconate [periplasm] + H+ [periplasm] + Ubiquinol-8 [cytosol]. Glucose dehydrogenase (ubiquinone-8 as acceptor) (periplasm), encoded by NCJNGA_05199.
- Hydrogen [cytosol] + 2 H+ [cytosol] + Ubiquinone-8 [cytosol] => 2 H+ [periplasm] + Ubiquinol-8 [cytosol]. Hydrogenase (ubiquinone-8: 2 protons) (periplasm), encoded by NCJNGA_01137.
- 2-Demethylmenaquinone 8 [cytosol] + Hydrogen [cytosol] + 2 H+ [cytosol] => 2-Demethylmenaquinol 8 [cytosol] + 2 H+ [periplasm]. Hydrogenase (Demethylmenaquinone-8: 2 protons) (periplasm) (EC 1.18.99.1), encoded by NCJNGA_01137.
- D-Lactate + Ubiquinone-8 => Pyruvate + Ubiquinol-8 in the cytosol. D-lactate dehydrogenase, encoded by NCJNGA_03978 or (NCJNGA_01050 and NCJNGA_01051 and NCJNGA_01052).
- L-Lactate + Ubiquinone-8 => Pyruvate + Ubiquinol-8 in the cytosol. L-Lactate dehydrogenase (ubiquinone) (EC 1.1.2.3), encoded by NCJNGA_02453.
- H+ + Nicotinamide adenine dinucleotide - reduced + Ubiquinone-8 => Nicotinamide adenine dinucleotide + Ubiquinol-8 in the cytosol. NADH dehydrogenase (ubiquinone-8 ), encoded by NCJNGA_00985 or NCJNGA_03610 or NCJNGA_04071 or NCJNGA_05101.
- 2-Demethylmenaquinone 8 + H+ + Nicotinamide adenine dinucleotide - reduced => 2-Demethylmenaquinol 8 + Nicotinamide adenine dinucleotide in the cytosol. NADH dehydrogenase (demethylmenaquinone-8 & 0 protons), encoded by NCJNGA_03610 or NCJNGA_04071 or NCJNGA_05101 or (NCJNGA_03466 and NCJNGA_03468).
- H+ + Nicotinamide adenine dinucleotide phosphate - reduced + Ubiquinone-8 => Nicotinamide adenine dinucleotide phosphate + Ubiquinol-8 in the cytosol. NADPH Quinone Reductase (Ubiquinone-8), encoded by NCJNGA_02864 or NCJNGA_04740.
- Nicotinamide adenine dinucleotide + Nicotinamide adenine dinucleotide phosphate - reduced => Nicotinamide adenine dinucleotide - reduced + Nicotinamide adenine dinucleotide phosphate in the cytosol. NAD transhydrogenase (EC 1.6.1.1, 1.6.1.2, 1.6.1.3), encoded by NCJNGA_00323 and NCJNGA_00326.
- ATP + Phosphate => ADP + Diphosphate in the cytosol. Polyphosphate kinase, encoded by NCJNGA_04256.
- ATP + Diphosphate => ADP + Inorganic triphosphate in the cytosol. Polyphosphate kinase, encoded by NCJNGA_04256.
- 2 O2 + Ubiquinol-8 => 2 H+ + 2 Superoxide anion + Ubiquinone-8 in the cytosol. Quinol monooxygenase (Ubiquinol-8), no gene assigned.
- Flavin adenine dinucleotide reduced + Ubiquinone-8 => Flavin adenine dinucleotide oxidized + Ubiquinol-8 in the cytosol. Succinate dehyrdogenase, encoded by (NCJNGA_02232 and NCJNGA_02233 and NCJNGA_02745) or (NCJNGA_03010 and NCJNGA_03011 and NCJNGA_03012 and NCJNGA_03013).
- Ubiquinone-8 + Succinate => Fumarate + Ubiquinol-8 in the cytosol. Succinate dehydrogenase (irreversible), encoded by NCJNGA_03013 or (NCJNGA_03011 and NCJNGA_03013) or (NCJNGA_03010 and NCJNGA_03011 and NCJNGA_03013).
- 2 H+ [periplasm] + Nicotinamide adenine dinucleotide - reduced [cytosol] + Nicotinamide adenine dinucleotide phosphate [cytosol] => 2 H+ [cytosol] + Nicotinamide adenine dinucleotide [cytosol] + Nicotinamide adenine dinucleotide phosphate - reduced [cytosol]. NAD(P) transhydrogenase (periplasm) (EC 1.6.1.1), encoded by NCJNGA_00323 and NCJNGA_00326.
- H+ + Nicotinamide adenine dinucleotide phosphate - reduced + Oxidized thioredoxin => Nicotinamide adenine dinucleotide phosphate + Reduced thioredoxin in the cytosol. Thioredoxin reductase (NADPH) (EC 1.6.4.5, 1.8.1.9), encoded by NCJNGA_00430 or NCJNGA_00693 or NCJNGA_01120 or NCJNGA_01405 or NCJNGA_03591 or NCJNGA_03688 or NCJNGA_04491 or NCJNGA_04984 or (NCJNGA_00430 and NCJNGA_03688) or (NCJNGA_03688 and NCJNGA_03749) or (NCJNGA_03688 and NCJNGA_04295).
- Ubiquinol-8 [cytosol] + 2 Ferricytochrome c C42H52FeN8O6S2 [cytosol] => Ubiquinone-8 [cytosol] + 2 H+ [periplasm] + 2 Ferrocytochrome c C42H53FeN8O6S2 [cytosol]. Ubiquinol   cytochrome c reductase, encoded by NCJNGA_04688 and NCJNGA_04689 and NCJNGA_04690.
- 2 Ferrocytochrome c C42H53FeN8O6S2 + 0.5 O2 + 2 H+ => 2 Ferricytochrome c C42H52FeN8O6S2 + H2O in the cytosol. CYO1b, encoded by NCJNGA_01615.
- Formate [periplasm] + 2 H+ [cytosol] + Menaquinone 8 [cytosol] => CO2 [periplasm] + H+ [periplasm] + Menaquinol 8 [cytosol]. Formate Dehydrogenase (menaquinone-8) (periplasm), encoded by NCJNGA_02390 or (NCJNGA_02389 and NCJNGA_02390).
- 2 H+ [cytosol] + Menaquinol 8 [cytosol] + Nitrate [cytosol] => H2O [cytosol] + 2 H+ [extracellular space] + Menaquinone 8 [cytosol] + Nitrite [cytosol]. Nitrate reductase (Menaquinol-8), encoded by NCJNGA_05152.
- Formate [periplasm] + 2 H+ [cytosol] + Menaquinone 8 [cytosol] => CO2 [cytosol] + H+ [periplasm] + Menaquinol 8 [cytosol]. Formate Dehydrogenase (menaquinone-8) (periplasm) (EC 1.2.2.1), encoded by NCJNGA_02390.
- Glycerol 3-phosphate + Menaquinone 8 => Dihydroxyacetone phosphate + Menaquinol 8 in the cytosol. Glycerol-3-phosphate dehydrogenase (menaquinone-8), encoded by NCJNGA_01000 or NCJNGA_01519.
- Hydrogen [cytosol] + 2 H+ [cytosol] + Menaquinone 8 [cytosol] => 2 H+ [periplasm] + Menaquinol 8 [cytosol]. Hydrogenase (menaquinone8: 2 protons) (periplasm), encoded by NCJNGA_01137.
- L-Lactate + Menaquinone 8 => Menaquinol 8 + Pyruvate in the cytosol. L-Lactate dehydrogenase (menaquinone) (EC 1.1.2.3), encoded by NCJNGA_02453.
- H+ + Menaquinone 8 + Nicotinamide adenine dinucleotide - reduced => Menaquinol 8 + Nicotinamide adenine dinucleotide in the cytosol. NADH dehydrogenase (menaquinone-8 & 0 protons), encoded by NCJNGA_03610 or NCJNGA_04071 or NCJNGA_05101 or (NCJNGA_03466 and NCJNGA_03468).
- H+ + Menaquinone 8 + Nicotinamide adenine dinucleotide phosphate - reduced => Menaquinol 8 + Nicotinamide adenine dinucleotide phosphate in the cytosol. NADPH Quinone Reductase (Menaquinone-8), encoded by NCJNGA_00616 or NCJNGA_03610.
- 5 H+ + 3 Nicotinamide adenine dinucleotide - reduced + Nitrite => 2 H2O + 3 Nicotinamide adenine dinucleotide + Ammonium in the cytosol. Nitrite Reductase (NADH) (EC 1.7.1.15, 1.7.1.4), encoded by NCJNGA_04426 or NCJNGA_04427 or NCJNGA_05153.